Biosynthesis of secondary metabolites - Rhodamnia argentea (silver malletwood) (part 1 of 5)
KEGG pathway rarg01110
Organism: Rhodamnia argentea (silver malletwood) (Eukaryotes > Plants > Eudicots > Myrtle family)
The steps and any description are KEGG's general ones. This genome's genes are matched to them by orthology.
Class: Pathway map

Phytosterol biosynthesis, squalene 2,3-epoxide => campesterol/sitosterol (module M00917, complete in this genome)
1) (S)-2,3-Epoxysqualene <=> Cycloartenol (R03200, EC 5.4.99.8). Catalysed by cycloartenol synthase: 115746638, 115749632, 115753077, 115753089.
2) Cycloartenol <=> 24-Methylidenecycloartanol. Cycloartenol + S-Adenosyl-L-methionine <=> 24-Methylidenecycloartanol + S-Adenosyl-L-homocysteine (R07481, EC 2.1.1.41). Catalysed by sterol 24-C-methyltransferase: 115753046, 115753057.
3) 24-Methylidenecycloartanol <=> 3beta-Hydroxy-4beta,14alpha-dimethyl-9beta,19-cyclo-5alpha-ergost-24(24(1))-en-4alpha-carboxylate. 24-Methylidenecycloartanol + 6 Ferrocytochrome b5 + 3 Oxygen + 6 H+ <=> 3beta-Hydroxy-4beta,14alpha-dimethyl-9beta,19-cyclo-5alpha-ergost-24(24(1))-en-4alpha-carboxylate + 6 Ferricytochrome b5 + 4 H2O (R12377, EC 1.14.18.10). Catalysed by plant 4,4-dimethylsterol C-4alpha-methyl-monooxygenase: 115729268, 115735737, 115736890, 115746508.
4) 3beta-Hydroxy-4beta,14alpha-dimethyl-9beta,19-cyclo-5alpha-ergost-24(24(1))-en-4alpha-carboxylate <=> Cycloeucalenone. 3beta-Hydroxy-4beta,14alpha-dimethyl-9beta,19-cyclo-5alpha-ergost-24(24(1))-en-4alpha-carboxylate + NAD+ <=> Cycloeucalenone + NADH + CO2 + H+ (R12371, EC 1.1.1.418). Catalysed by plant 3beta-hydroxysteroid-4alpha-carboxylate 3-dehydrogenase: 115739197, 115741092.
5) Cycloeucalenone <=> Cycloeucalenol. Reaction R12399. No gene is listed for this step.
6) Cycloeucalenol <=> Obtusifoliol (R03775, EC 5.5.1.9). Catalysed by cycloeucalenol cycloisomerase: 115749463.
7) Obtusifoliol <=> 4alpha-Methyl-5alpha-ergosta-8,14,24(28)-trien-3beta-ol. Obtusifoliol + 3 [Reduced NADPH---hemoprotein reductase] + 3 Oxygen <=> 4alpha-Methyl-5alpha-ergosta-8,14,24(28)-trien-3beta-ol + Formate + 3 [Oxidized NADPH---hemoprotein reductase] + 4 H2O (R05731, EC 1.14.14.154). Catalysed by sterol 14alpha-demethylase: 115753200.
8) 4alpha-Methyl-5alpha-ergosta-8,14,24(28)-trien-3beta-ol <=> 4alpha-Methylfecosterol. 4alpha-Methyl-5alpha-ergosta-8,14,24(28)-trien-3beta-ol + NADPH + H+ <=> 4alpha-Methylfecosterol + NADP+ (R07483, EC 1.3.1.70). Catalysed by Delta14-sterol reductase: 115735082.
9) 4alpha-Methylfecosterol <=> 24-Methylenelophenol (R07484, EC 5.3.3.5). Catalysed by cholestenol Delta-isomerase: 115745355, 115745370.
10) 24-Methylenelophenol <=> 24-Ethylidenelophenol. S-Adenosyl-L-methionine + 24-Methylenelophenol <=> S-Adenosyl-L-homocysteine + 24-Ethylidenelophenol (R05776, EC 2.1.1.143). Catalysed by 24-methylenesterol C-methyltransferase: 115738682.
11) 24-Ethylidenelophenol <=> 4alpha-Carboxy-stigmasta-7,24(24(1))-dien-3beta-ol. 24-Ethylidenelophenol + 6 Ferrocytochrome b5 + 3 Oxygen + 6 H+ <=> 4alpha-Carboxy-stigmasta-7,24(24(1))-dien-3beta-ol + 6 Ferricytochrome b5 + 4 H2O (R12379, EC 1.14.18.11). Catalysed by plant 4alpha-monomethylsterol monooxygenase: 115736566.
12) 4alpha-Carboxy-stigmasta-7,24(24(1))-dien-3beta-ol <=> Avenastenone. 4alpha-Carboxy-stigmasta-7,24(24(1))-dien-3beta-ol + NAD+ <=> Avenastenone + NADH + CO2 + H+ (R12376, EC 1.1.1.418). Catalysed by plant 3beta-hydroxysteroid-4alpha-carboxylate 3-dehydrogenase: 115739197, 115741092.
13) Avenastenone <=> Delta7-Avenasterol. Reaction R12401. No gene is listed for this step.
14) Delta7-Avenasterol <=> 5-Dehydroavenasterol. Delta7-Avenasterol + 2 Ferrocytochrome b5 + Oxygen + 2 H+ <=> 5-Dehydroavenasterol + 2 Ferricytochrome b5 + 2 H2O (R07486, EC 1.14.19.20). Catalysed by Delta7-sterol 5-desaturase: 115745407.
15) 5-Dehydroavenasterol <=> Isofucosterol (R07487, EC 1.3.1.21). Catalysed by 7-dehydrocholesterol reductase: 115752667.
16) Isofucosterol <=> beta-Sitosterol. Isofucosterol + NADPH + H+ <=> beta-Sitosterol + NADP+ (R07488, EC 1.3.1.-). Catalysed by Delta24-sterol reductase: 115738300.
17) From the product of step 9: 24-Methylenelophenol <=> 3beta-Hydroxyergosta-7,24(24(1))-dien-4alpha-carboxylate. 24-Methylenelophenol + 6 Ferrocytochrome b5 + 3 Oxygen + 6 H+ <=> 3beta-Hydroxyergosta-7,24(24(1))-dien-4alpha-carboxylate + 6 Ferricytochrome b5 + 4 H2O (R12378, EC 1.14.18.11). Catalysed by plant 4alpha-monomethylsterol monooxygenase: 115736566.
18) 3beta-Hydroxyergosta-7,24(24(1))-dien-4alpha-carboxylate <=> Episterone. 3beta-Hydroxyergosta-7,24(24(1))-dien-4alpha-carboxylate + NAD+ <=> Episterone + NADH + CO2 + H+ (R12375, EC 1.1.1.418). Catalysed by plant 3beta-hydroxysteroid-4alpha-carboxylate 3-dehydrogenase: 115739197, 115741092.
19) Episterone <=> Episterol. Reaction R12400. No gene is listed for this step.
20) Episterol <=> 5-Dehydroepisterol. Episterol + 2 Ferrocytochrome b5 + Oxygen + 2 H+ <=> 5-Dehydroepisterol + 2 Ferricytochrome b5 + 2 H2O (R07491, EC 1.14.19.20). Catalysed by Delta7-sterol 5-desaturase: 115745407.
21) 5-Dehydroepisterol <=> 24-Methylenecholesterol (R07492, EC 1.3.1.21). Catalysed by 7-dehydrocholesterol reductase: 115752667.
22) 24-Methylenecholesterol <=> Campesterol. 24-Methylenecholesterol + NADPH + H+ <=> Campesterol + NADP+ (R07493, EC 1.3.1.-). Catalysed by Delta24-sterol reductase: 115738300.

Jasmonic acid biosynthesis (module M00113, complete in this genome)
1) (9Z,12Z,15Z)-Octadecatrienoic acid <=> 13(S)-HPOT. (9Z,12Z,15Z)-Octadecatrienoic acid + Oxygen <=> 13(S)-HPOT (R07869, EC 1.13.11.12). Catalysed by lipoxygenase: 115731885, 115737944, 115738228, 115738835, 115753313, 115753316, 125312465.
2) 13(S)-HPOT <=> (9Z,15Z)-(13S)-12,13-Epoxyoctadeca-9,11,15-trienoic acid. 13(S)-HPOT <=> (9Z,15Z)-(13S)-12,13-Epoxyoctadeca-9,11,15-trienoic acid + H2O (R07863, EC 4.2.1.92). Catalysed by hydroperoxide dehydratase: 115728996, 115737181, 115737183, 115737258, 115751636.
3) (9Z,15Z)-(13S)-12,13-Epoxyoctadeca-9,11,15-trienoic acid <=> (9S,13S,15Z)-12-Oxophyto-10,15-dienoate (R03402, EC 5.3.99.6). Catalysed by allene oxide cyclase: 115728585, 115737982.
4) (9S,13S,15Z)-12-Oxophyto-10,15-dienoate <=> (9S,13S,15Z)-12-Oxo-10,11-dihydrophyto-15-enoate. (9S,13S,15Z)-12-Oxo-10,11-dihydrophyto-15-enoate + NADP+ <=> (9S,13S,15Z)-12-Oxophyto-10,15-dienoate + NADPH + H+ (R03401, EC 1.3.1.42). Catalysed by 12-oxophytodienoic acid reductase: 115732218, 115740704, 115746710, 115746795, 115747251, 115756357, 115756358.
5) (9S,13S,15Z)-12-Oxo-10,11-dihydrophyto-15-enoate <=> OPC8-CoA. ATP + (9S,13S,15Z)-12-Oxo-10,11-dihydrophyto-15-enoate + CoA <=> AMP + Diphosphate + OPC8-CoA (R07887, EC 6.2.1.-). Catalysed by OPC-8:0 CoA ligase 1: 115738341, 115753810.
6) OPC8-CoA <=> trans-2-Enoyl-OPC8-CoA. OPC8-CoA + FAD <=> trans-2-Enoyl-OPC8-CoA + FADH2 (R07888, EC 1.3.3.6). Catalysed by acyl-CoA oxidase: 115727278, 115738894, 115745769, 115754476.
7) trans-2-Enoyl-OPC8-CoA <=> 3-Oxo-OPC8-CoA. 3-Hydroxy-OPC8-CoA <=> trans-2-Enoyl-OPC8-CoA + H2O (R07889, EC 4.2.1.17). Catalysed by enoyl-CoA hydratase/3-hydroxyacyl-CoA dehydrogenase: 115727789, 115740609, 115751746. Alternatively: 3-Hydroxy-OPC8-CoA + NAD+ <=> 3-Oxo-OPC8-CoA + NADH + H+ (R07890, EC 1.1.1.211, 1.1.1.35). Catalysed by enoyl-CoA hydratase/3-hydroxyacyl-CoA dehydrogenase: 115727789, 115740609, 115751746.
8) 3-Oxo-OPC8-CoA <=> OPC6-CoA. OPC6-CoA + Acetyl-CoA <=> CoA + 3-Oxo-OPC8-CoA (R07891, EC 2.3.1.16). Catalysed by acetyl-CoA acyltransferase 1: 115742470, 115743399.
9) OPC6-CoA <=> trans-2-Enoyl-OPC6-CoA. OPC6-CoA + FAD <=> trans-2-Enoyl-OPC6-CoA + FADH2 (R07892, EC 1.3.3.6). Catalysed by acyl-CoA oxidase: 115727278, 115738894, 115745769, 115754476.
10) trans-2-Enoyl-OPC6-CoA <=> 3-Oxo-OPC6-CoA. 3-Hydroxy-OPC6-CoA <=> trans-2-Enoyl-OPC6-CoA + H2O (R07893, EC 4.2.1.17). Catalysed by enoyl-CoA hydratase/3-hydroxyacyl-CoA dehydrogenase: 115727789, 115740609, 115751746. Alternatively: 3-Hydroxy-OPC6-CoA + NAD+ <=> 3-Oxo-OPC6-CoA + NADH + H+ (R07894, EC 1.1.1.211, 1.1.1.35). Catalysed by enoyl-CoA hydratase/3-hydroxyacyl-CoA dehydrogenase: 115727789, 115740609, 115751746.
11) 3-Oxo-OPC6-CoA <=> OPC4-CoA. OPC4-CoA + Acetyl-CoA <=> CoA + 3-Oxo-OPC6-CoA (R07895, EC 2.3.1.16). Catalysed by acetyl-CoA acyltransferase 1: 115742470, 115743399.
12) OPC4-CoA <=> trans-2-Enoyl-OPC4-CoA. OPC4-CoA + FAD <=> trans-2-Enoyl-OPC4-CoA + FADH2 (R07896, EC 1.3.3.6). Catalysed by acyl-CoA oxidase: 115727278, 115738894, 115745769, 115754476.
13) trans-2-Enoyl-OPC4-CoA <=> 3-Oxo-OPC4-CoA. 3-Hydroxy-OPC4-CoA <=> trans-2-Enoyl-OPC4-CoA + H2O (R07897, EC 4.2.1.17). Catalysed by enoyl-CoA hydratase/3-hydroxyacyl-CoA dehydrogenase: 115727789, 115740609, 115751746. Alternatively: 3-Hydroxy-OPC4-CoA + NAD+ <=> 3-Oxo-OPC4-CoA + NADH + H+ (R07898, EC 1.1.1.211, 1.1.1.35). Catalysed by enoyl-CoA hydratase/3-hydroxyacyl-CoA dehydrogenase: 115727789, 115740609, 115751746.
14) 3-Oxo-OPC4-CoA <=> (+)-7-Isojasmonic acid CoA. (+)-7-Isojasmonic acid CoA + Acetyl-CoA <=> CoA + 3-Oxo-OPC4-CoA (R07899, EC 2.3.1.16). Catalysed by acetyl-CoA acyltransferase 1: 115742470, 115743399.
15) (+)-7-Isojasmonic acid CoA => (+)-7-Isojasmonic acid. Reaction R07902. No gene is listed for this step.

Monolignol biosynthesis, phenylalanine/tyrosine => monolignol (module M00039, complete in this genome)
1) L-Phenylalanine <=> trans-Cinnamate. L-Phenylalanine <=> trans-Cinnamate + Ammonia (R00697, EC 4.3.1.24). Catalysed by phenylalanine ammonia-lyase: 115733757, 115738205, 115755135, 115755319, 115756321.
2) trans-Cinnamate <=> 4-Coumarate. trans-Cinnamate + [Reduced NADPH---hemoprotein reductase] + Oxygen <=> 4-Coumarate + [Oxidized NADPH---hemoprotein reductase] + H2O (R02253, EC 1.14.14.91). Catalysed by trans-cinnamate 4-monooxygenase: 115736646, 115744644.
3) New starting compound: L-Tyrosine <=> 4-Coumarate. Reaction R00737. No gene is listed for this step.
4) 4-Coumarate <=> p-Coumaroyl-CoA. ATP + 4-Coumarate + CoA <=> AMP + Diphosphate + p-Coumaroyl-CoA (R01616, EC 6.2.1.12). Catalysed by 4-coumarate--CoA ligase: 115732925, 115734449, 115744451, 115744575, 115745880, 115749394, 115749538, 115750805, 125315645, 125315672.
5) p-Coumaroyl-CoA <=> 4-Hydroxycinnamyl aldehyde. 4-Hydroxycinnamyl aldehyde + CoA + NADP+ <=> p-Coumaroyl-CoA + NADPH + H+ (R01615, EC 1.2.1.44). Catalysed by cinnamoyl-CoA reductase: 115728845.
6) 4-Hydroxycinnamyl aldehyde <=> 4-Coumaryl alcohol. 4-Hydroxycinnamyl aldehyde + NADPH + H+ <=> 4-Coumaryl alcohol + NADP+ (R07437, EC 1.1.1.195). Catalysed by cinnamyl-alcohol dehydrogenase: 115728493, 115735607, 115738620, 115747971, 115747972, 115747973, 115750661, 115752952, 115752971, 115752972, 115752976, 115754964; cinnamyl-alcohol dehydrogenase: 115727123, 115727124, 115727450, 115727451, 115728095, 115728096.
7) From the product of step 4: p-Coumaroyl-CoA <=> 4-Coumaroylshikimate. p-Coumaroyl-CoA + Shikimate <=> CoA + 4-Coumaroylshikimate (R02416, EC 2.3.1.133). Catalysed by shikimate O-hydroxycinnamoyltransferase: 115734435, 115748375, 115749416, 115750777, 115752676, 115755848.
8) 4-Coumaroylshikimate <=> 5-O-Caffeoylshikimic acid. 4-Coumaroylshikimate + [Reduced NADPH---hemoprotein reductase] + Oxygen <=> 5-O-Caffeoylshikimic acid + [Oxidized NADPH---hemoprotein reductase] + H2O (R06582, EC 1.14.14.96). Catalysed by 5-O-(4-coumaroyl)-D-quinate 3'-monooxygenase: 115732026.
9) 5-O-Caffeoylshikimic acid <=> Caffeoyl-CoA. 5-O-Caffeoylshikimic acid + CoA <=> Caffeoyl-CoA + Shikimate (R07433, EC 2.3.1.133). Catalysed by shikimate O-hydroxycinnamoyltransferase: 115734435, 115748375, 115749416, 115750777, 115752676, 115755848.
10) Caffeoyl-CoA <=> Feruloyl-CoA. S-Adenosyl-L-methionine + Caffeoyl-CoA <=> S-Adenosyl-L-homocysteine + Feruloyl-CoA (R01942, EC 2.1.1.104). Catalysed by caffeoyl-CoA O-methyltransferase: 115727354, 115735961, 115737238, 115740555, 115740557, 115740558, 115749107, 115749151, 115749152.
11) Feruloyl-CoA <=> Coniferyl aldehyde. Coniferyl aldehyde + CoA + NADP+ <=> Feruloyl-CoA + NADPH + H+ (R02193, EC 1.2.1.44). Catalysed by cinnamoyl-CoA reductase: 115728845.
12) Coniferyl aldehyde <=> Coniferyl alcohol. Coniferyl alcohol + NADP+ <=> Coniferyl aldehyde + NADPH + H+ (R02593, EC 1.1.1.195). Catalysed by cinnamyl-alcohol dehydrogenase: 115728493, 115735607, 115738620, 115747971, 115747972, 115747973, 115750661, 115752952, 115752971, 115752972, 115752976, 115754964; cinnamyl-alcohol dehydrogenase: 115727123, 115727124, 115727450, 115727451, 115728095, 115728096.
13) From the product of step 11: Coniferyl aldehyde <=> 5-Hydroxyconiferaldehyde. Coniferyl aldehyde + NADPH + H+ + Oxygen <=> 5-Hydroxyconiferaldehyde + NADP+ + H2O (R06572, EC 1.14.13.-). Catalysed by ferulate-5-hydroxylase: 115736277, 115736281, 115741236.
14) 5-Hydroxyconiferaldehyde <=> Sinapoyl aldehyde. 5-Hydroxyconiferaldehyde + S-Adenosyl-L-methionine <=> Sinapoyl aldehyde + S-Adenosyl-L-homocysteine (R06576, EC 2.1.1.68). Catalysed by caffeic acid 3-O-methyltransferase / acetylserotonin O-methyltransferase / flavone 3'-O-methyltransferase: 115726821, 115726834, 115727591, 115730123, 115734249, 115739186, 115742327, 115742328, 115743970, 115744104, 115745274, 115745275, 115745276, 115745277, 115748015, 115748016, 115755970, 115757569, 125312589.
15) Sinapoyl aldehyde <=> Sinapyl alcohol. Sinapyl alcohol + NADP+ <=> Sinapoyl aldehyde + NADPH + H+ (R03918, EC 1.1.1.195). Catalysed by cinnamyl-alcohol dehydrogenase: 115728493, 115735607, 115738620, 115747971, 115747972, 115747973, 115750661, 115752952, 115752971, 115752972, 115752976, 115754964; cinnamyl-alcohol dehydrogenase: 115727123, 115727124, 115727450, 115727451, 115728095, 115728096.

Tocopherol/tocotorienol biosynthesis, homogentisate + phytyl/geranylgeranyl-PP => tocopherol/tocotorienol (module M00112, complete in this genome)
1) Phytyl diphosphate + Homogentisate <=> 2-Methyl-6-phytylquinol. Phytyl diphosphate + Homogentisate <=> 2-Methyl-6-phytylquinol + Diphosphate + CO2 (R07500, EC 2.5.1.115). Catalysed by homogentisate phytyltransferase / homogentisate geranylgeranyltransferase: 115750779.
2) 2-Methyl-6-phytylquinol <=> 2,3-Dimethyl-5-phytylquinol. 2-Methyl-6-phytylquinol + S-Adenosyl-L-methionine <=> 2,3-Dimethyl-5-phytylquinol + S-Adenosyl-L-homocysteine (R07501, EC 2.1.1.295). Catalysed by MPBQ/MSBQ methyltransferase: 115754343.
3) 2,3-Dimethyl-5-phytylquinol <=> gamma-Tocopherol (R07502, EC 5.5.1.24). Catalysed by tocopherol cyclase: 115750080.
4) gamma-Tocopherol <=> alpha-Tocopherol. S-Adenosyl-L-methionine + gamma-Tocopherol <=> S-Adenosyl-L-homocysteine + alpha-Tocopherol (R07236, EC 2.1.1.95). Catalysed by tocopherol O-methyltransferase: 115728394.
5) From the product of step 1: 2-Methyl-6-phytylquinol <=> delta-Tocopherol (R07503, EC 5.5.1.24). Catalysed by tocopherol cyclase: 115750080.
6) delta-Tocopherol <=> beta-Tocopherol. delta-Tocopherol + S-Adenosyl-L-methionine <=> beta-Tocopherol + S-Adenosyl-L-homocysteine (R07504, EC 2.1.1.95). Catalysed by tocopherol O-methyltransferase: 115728394.
7) From the substrate of step 1: Geranylgeranyl diphosphate + Homogentisate <=> 6-Geranylgeranyl-2-methylbenzene-1,4-diol. Geranylgeranyl diphosphate + Homogentisate <=> Diphosphate + 6-Geranylgeranyl-2-methylbenzene-1,4-diol + CO2 (R10708, EC 2.5.1.116). Catalysed by homogentisate phytyltransferase / homogentisate geranylgeranyltransferase: 115750779.
8) 6-Geranylgeranyl-2-methylbenzene-1,4-diol <=> 6-Geranylgeranyl-2,3-dimethylbenzene-1,4-diol. S-Adenosyl-L-methionine + 6-Geranylgeranyl-2-methylbenzene-1,4-diol <=> S-Adenosyl-L-homocysteine + 6-Geranylgeranyl-2,3-dimethylbenzene-1,4-diol (R10710, EC 2.1.1.295). Catalysed by MPBQ/MSBQ methyltransferase: 115754343.
9) 6-Geranylgeranyl-2,3-dimethylbenzene-1,4-diol <=> gamma-Tocotrienol. gamma-Tocotrienol <=> 6-Geranylgeranyl-2,3-dimethylbenzene-1,4-diol (R10624, EC 5.5.1.24). Catalysed by tocopherol cyclase: 115750080.
10) gamma-Tocotrienol <=> alpha-Tocotrienol. S-Adenosyl-L-methionine + gamma-Tocotrienol <=> S-Adenosyl-L-homocysteine + alpha-Tocotrienol (R10491, EC 2.1.1.95). Catalysed by tocopherol O-methyltransferase: 115728394.
11) From the product of step 7: 6-Geranylgeranyl-2-methylbenzene-1,4-diol <=> delta-Tocotrienol. delta-Tocotrienol <=> 6-Geranylgeranyl-2-methylbenzene-1,4-diol (R10623, EC 5.5.1.24). Catalysed by tocopherol cyclase: 115750080.
12) delta-Tocotrienol <=> beta-Tocotrienol. S-Adenosyl-L-methionine + delta-Tocotrienol <=> S-Adenosyl-L-homocysteine + beta-Tocotrienol (R10492, EC 2.1.1.95). Catalysed by tocopherol O-methyltransferase: 115728394.

Lycopene biosynthesis, geranylgeranyl-PP => lycopene (module M00097, complete in this genome)
1) Geranylgeranyl diphosphate <=> Prephytoene diphosphate. 2 Geranylgeranyl diphosphate <=> Diphosphate + Prephytoene diphosphate (R02065, EC 2.5.1.32). Catalysed by 15-cis-phytoene synthase: 115733637, 115734732, 115753212, 125313722.
2) Prephytoene diphosphate <=> 15-cis-Phytoene. Prephytoene diphosphate <=> Diphosphate + 15-cis-Phytoene (R04218, EC 2.5.1.32). Catalysed by 15-cis-phytoene synthase: 115733637, 115734732, 115753212, 125313722.
3) 15-cis-Phytoene <=> 15,9'-dicis-Phytofluene. 15-cis-Phytoene + Plastoquinone <=> 15,9'-dicis-Phytofluene + Plastoquinol (R09653, EC 1.3.5.5). Catalysed by 15-cis-phytoene desaturase: 115757191.
4) 15,9'-dicis-Phytofluene <=> 9,15,9'-tricis-zeta-Carotene. 15,9'-dicis-Phytofluene + Plastoquinone <=> 9,15,9'-tricis-zeta-Carotene + Plastoquinol (R09654, EC 1.3.5.5). Catalysed by 15-cis-phytoene desaturase: 115757191.
5) 9,15,9'-tricis-zeta-Carotene <=> 9,9'-dicis-zeta-Carotene (R09655, EC 5.2.1.12). Catalysed by zeta-carotene isomerase: 115749093.
6) 9,9'-dicis-zeta-Carotene <=> 7,9,9'-tricis-Neurosporene. 9,9'-dicis-zeta-Carotene + Quinone <=> 7,9,9'-tricis-Neurosporene + Hydroquinone (R09656, EC 1.3.5.6). Catalysed by zeta-carotene desaturase: 115743937.
7) 7,9,9'-tricis-Neurosporene <=> 7,9,7',9'-tetracis-Lycopene. 7,9,9'-tricis-Neurosporene + Quinone <=> 7,9,7',9'-tetracis-Lycopene + Hydroquinone (R09658, EC 1.3.5.6). Catalysed by zeta-carotene desaturase: 115743937.
8) 7,9,7',9'-tetracis-Lycopene <=> Lycopene (R07512, EC 5.2.1.13). Catalysed by prolycopene isomerase: 115726659.
9) From the product of step 2: 15-cis-Phytoene <=> all-trans-Phytofluene. Reaction R09692. No gene is listed for this step.
10) all-trans-Phytofluene <=> all-trans-zeta-Carotene. all-trans-Phytofluene + Acceptor <=> all-trans-zeta-Carotene + Reduced acceptor (R04787, EC 1.3.5.5). Catalysed by 15-cis-phytoene desaturase: 115757191.
11) all-trans-zeta-Carotene <=> all-trans-Neurosporene. all-trans-zeta-Carotene + Reduced acceptor + Oxygen <=> all-trans-Neurosporene + 2 H2O + Acceptor (R04798, EC 1.3.5.6). Catalysed by zeta-carotene desaturase: 115743937.
12) all-trans-Neurosporene <=> Lycopene. all-trans-Neurosporene + Reduced acceptor + Oxygen <=> Lycopene + Acceptor + 2 H2O (R04800, EC 1.3.5.6). Catalysed by zeta-carotene desaturase: 115743937.

Photorespiration (module M00532, complete in this genome)
1) D-Ribulose 1,5-bisphosphate <=> 2-Phosphoglycolate + 3-Phospho-D-glycerate. D-Ribulose 1,5-bisphosphate + Oxygen <=> 3-Phospho-D-glycerate + 2-Phosphoglycolate (R03140, EC 4.1.1.39). Catalysed by ribulose-bisphosphate carboxylase large chain: 125313434, 125313482, 125313564; ribulose-bisphosphate carboxylase small chain: 115734603, 115744471, 115745427.
2) 2-Phosphoglycolate <=> Glycolate. 2-Phosphoglycolate + H2O <=> Glycolate + Orthophosphate (R01334, EC 3.1.3.18). Catalysed by phosphoglycolate phosphatase: 115726937, 115748434.
3) Glycolate + Oxygen <=> Glyoxylate + Hydrogen peroxide (R00475, EC 1.1.3.15). Catalysed by (S)-2-hydroxy-acid oxidase: 115728817, 115753030, 115756488, 115756700, 115756701.
4) Hydrogen peroxide <=> Oxygen. 2 Hydrogen peroxide <=> Oxygen + 2 H2O (R00009, EC 1.11.1.6). Catalysed by catalase: 115735144, 115738742, 115738744.
5) From the product of step 3: Glyoxylate + L-Glutamate <=> 2-Oxoglutarate + Glycine. Glycine + 2-Oxoglutarate <=> Glyoxylate + L-Glutamate (R00372, EC 2.6.1.4, 2.6.1.44). Catalysed by alanine-glyoxylate transaminase / (R)-3-amino-2-methylpropionate-pyruvate transaminase: 115738845, 115746864; alanine-glyoxylate transaminase / serine-glyoxylate transaminase / serine-pyruvate transaminase: 115734429; glutamate--glyoxylate aminotransferase: 115751299.
  Alternative to step 5: Glyoxylate => Glycine. L-Alanine + Glyoxylate <=> Pyruvate + Glycine (R00369, EC 2.6.1.44). Catalysed by alanine-glyoxylate transaminase / (R)-3-amino-2-methylpropionate-pyruvate transaminase: 115738845, 115746864; alanine-glyoxylate transaminase / serine-glyoxylate transaminase / serine-pyruvate transaminase: 115734429; glutamate--glyoxylate aminotransferase: 115751299.
6) Glycine <=> L-Serine. 5,10-Methylenetetrahydrofolate + Glycine + H2O <=> Tetrahydrofolate + L-Serine (R00945, EC 2.1.2.1). Catalysed by glycine hydroxymethyltransferase: 115738952, 115739397, 115739641, 115747399, 115750930, 115753264.
7) L-Serine + Glyoxylate <=> Hydroxypyruvate + Glycine (R00588, EC 2.6.1.45). Catalysed by alanine-glyoxylate transaminase / serine-glyoxylate transaminase / serine-pyruvate transaminase: 115734429.
8) Hydroxypyruvate <=> D-Glycerate. D-Glycerate + NAD+ <=> Hydroxypyruvate + NADH + H+ (R01388, EC 1.1.1.29, 1.1.1.81). Catalysed by glycerate dehydrogenase: 115735787; glyoxylate/hydroxypyruvate reductase: 115728432, 115728433, 115731704, 115733663, 115736956, 115737098, 115737464, 115744329. Alternatively: D-Glycerate + NADP+ <=> Hydroxypyruvate + NADPH + H+ (R01392, EC 1.1.1.79, 1.1.1.81). Catalysed by glyoxylate/hydroxypyruvate reductase: 115728432, 115728433, 115731704, 115733663, 115736956, 115737098, 115737464, 115744329; glyoxylate/succinic semialdehyde reductase: 115732920, 115734656.
9) D-Glycerate <=> 3-Phospho-D-glycerate. ATP + D-Glycerate <=> ADP + 3-Phospho-D-glycerate (R01514, EC 2.7.1.31). Catalysed by D-glycerate 3-kinase: 115737492.
10) From the product of step 7: Glycine <=> Ammonia. Glycine + Tetrahydrofolate + NAD+ <=> 5,10-Methylenetetrahydrofolate + Ammonia + CO2 + NADH + H+ (R01221, EC 1.4.1.27). Catalysed by glycine cleavage system P protein (glycine dehydrogenase): 115741043, 115756755; dihydrolipoyl dehydrogenase: 115739068, 115747822; glycine cleavage system T protein (aminomethyltransferase): 115728969; glycine cleavage system H protein: 115729353, 115736864, 115752430.

Valine/isoleucine biosynthesis, pyruvate => valine / 2-oxobutanoate => isoleucine (module M00019, complete in this genome)
1) Pyruvate <=> (S)-2-Acetolactate. (S)-2-Acetolactate + CO2 <=> 2 Pyruvate (R00226, EC 2.2.1.6). Catalysed by acetolactate synthase I/II/III large subunit: 115741546, 115749508; acetolactate synthase I/III small subunit: 115739051.
2) (S)-2-Acetolactate <=> 3-Hydroxy-3-methyl-2-oxobutanoic acid (R05071, EC 1.1.1.86). Catalysed by ketol-acid reductoisomerase: 115746775.
3) 3-Hydroxy-3-methyl-2-oxobutanoic acid <=> (R)-2,3-Dihydroxy-3-methylbutanoate. (R)-2,3-Dihydroxy-3-methylbutanoate + NADP+ <=> 3-Hydroxy-3-methyl-2-oxobutanoic acid + NADPH + H+ (R04440, EC 1.1.1.86). Catalysed by ketol-acid reductoisomerase: 115746775.
  Alternative to steps 2-3: (S)-2-Acetolactate => (R)-2,3-Dihydroxy-3-methylbutanoate. (R)-2,3-Dihydroxy-3-methylbutanoate + NADP+ <=> (S)-2-Acetolactate + NADPH + H+ (R04439, EC 1.1.1.86). Catalysed by ketol-acid reductoisomerase: 115746775.
4) (R)-2,3-Dihydroxy-3-methylbutanoate <=> 3-Methyl-2-oxobutanoic acid. (R)-2,3-Dihydroxy-3-methylbutanoate <=> 3-Methyl-2-oxobutanoic acid + H2O (R04441, EC 4.2.1.9). Catalysed by dihydroxy-acid dehydratase: 115754650.
5) 3-Methyl-2-oxobutanoic acid <=> L-Valine. L-Valine + 2-Oxoglutarate <=> 3-Methyl-2-oxobutanoic acid + L-Glutamate (R01214, EC 2.6.1.42). Catalysed by branched-chain amino acid aminotransferase: 115735969, 115739392, 115746376, 115746648.
6) New starting compound: 2-Oxobutanoate <=> (S)-2-Aceto-2-hydroxybutanoate. Pyruvate + 2-Oxobutanoate <=> (S)-2-Aceto-2-hydroxybutanoate + CO2 (R08648, EC 2.2.1.6). Catalysed by acetolactate synthase I/II/III large subunit: 115741546, 115749508; acetolactate synthase I/III small subunit: 115739051.
7) (S)-2-Aceto-2-hydroxybutanoate <=> (R)-3-Hydroxy-3-methyl-2-oxopentanoate (R05069, EC 1.1.1.86). Catalysed by ketol-acid reductoisomerase: 115746775.
8) (R)-3-Hydroxy-3-methyl-2-oxopentanoate <=> (R)-2,3-Dihydroxy-3-methylpentanoate. (R)-2,3-Dihydroxy-3-methylpentanoate + NADP+ <=> (R)-3-Hydroxy-3-methyl-2-oxopentanoate + NADPH + H+ (R05068, EC 1.1.1.86). Catalysed by ketol-acid reductoisomerase: 115746775.
9) (R)-2,3-Dihydroxy-3-methylpentanoate <=> (S)-3-Methyl-2-oxopentanoic acid. (R)-2,3-Dihydroxy-3-methylpentanoate <=> (S)-3-Methyl-2-oxopentanoic acid + H2O (R05070, EC 4.2.1.9). Catalysed by dihydroxy-acid dehydratase: 115754650.
10) (S)-3-Methyl-2-oxopentanoic acid <=> L-Isoleucine. L-Isoleucine + 2-Oxoglutarate <=> (S)-3-Methyl-2-oxopentanoic acid + L-Glutamate (R02199, EC 2.6.1.42). Catalysed by branched-chain amino acid aminotransferase: 115735969, 115739392, 115746376, 115746648.

Histidine biosynthesis, PRPP => histidine (module M00026, complete in this genome)
1) 5-Phospho-alpha-D-ribose 1-diphosphate <=> 1-(5-Phospho-D-ribosyl)-ATP. 1-(5-Phospho-D-ribosyl)-ATP + Diphosphate <=> ATP + 5-Phospho-alpha-D-ribose 1-diphosphate (R01071, EC 2.4.2.17). Catalysed by ATP phosphoribosyltransferase: 115727032, 115727033.
2) 1-(5-Phospho-D-ribosyl)-ATP <=> Phosphoribosyl-AMP. 1-(5-Phospho-D-ribosyl)-ATP + H2O <=> Phosphoribosyl-AMP + Diphosphate (R04035, EC 3.6.1.31). Catalysed by phosphoribosyl-AMP cyclohydrolase / phosphoribosyl-ATP pyrophosphohydrolase: 115754157.
3) Phosphoribosyl-AMP <=> 5-(5-Phospho-D-ribosylaminoformimino)-1-(5-phosphoribosyl)-imidazole-4-carboxamide. Phosphoribosyl-AMP + H2O <=> 5-(5-Phospho-D-ribosylaminoformimino)-1-(5-phosphoribosyl)-imidazole-4-carboxamide (R04037, EC 3.5.4.19). Catalysed by phosphoribosyl-AMP cyclohydrolase / phosphoribosyl-ATP pyrophosphohydrolase: 115754157.
4) 5-(5-Phospho-D-ribosylaminoformimino)-1-(5-phosphoribosyl)-imidazole-4-carboxamide <=> N-(5'-Phospho-D-1'-ribulosylformimino)-5-amino-1-(5''-phospho-D-ribosyl)-4-imidazolecarboxamide (R04640, EC 5.3.1.16). Catalysed by phosphoribosylformimino-5-aminoimidazole carboxamide ribotide isomerase: 115753856.
5) N-(5'-Phospho-D-1'-ribulosylformimino)-5-amino-1-(5''-phospho-D-ribosyl)-4-imidazolecarboxamide <=> D-erythro-1-(Imidazol-4-yl)glycerol 3-phosphate. N-(5'-Phospho-D-1'-ribulosylformimino)-5-amino-1-(5''-phospho-D-ribosyl)-4-imidazolecarboxamide + L-Glutamine <=> D-erythro-1-(Imidazol-4-yl)glycerol 3-phosphate + 1-(5'-Phosphoribosyl)-5-amino-4-imidazolecarboxamide + L-Glutamate (R04558, EC 4.3.2.10). Catalysed by imidazole glycerol-phosphate synthase: 115749928, 115750679.
6) D-erythro-1-(Imidazol-4-yl)glycerol 3-phosphate <=> 3-(Imidazol-4-yl)-2-oxopropyl phosphate. D-erythro-1-(Imidazol-4-yl)glycerol 3-phosphate <=> 3-(Imidazol-4-yl)-2-oxopropyl phosphate + H2O (R03457, EC 4.2.1.19). Catalysed by imidazoleglycerol-phosphate dehydratase: 115728410.
7) 3-(Imidazol-4-yl)-2-oxopropyl phosphate <=> L-Histidinol phosphate. L-Histidinol phosphate + 2-Oxoglutarate <=> 3-(Imidazol-4-yl)-2-oxopropyl phosphate + L-Glutamate (R03243, EC 2.6.1.9). Catalysed by histidinol-phosphate aminotransferase: 115739270.
8) L-Histidinol phosphate <=> L-Histidinol. L-Histidinol phosphate + H2O <=> L-Histidinol + Orthophosphate (R03013, EC 3.1.3.15). Catalysed by inositol-phosphate phosphatase / L-galactose 1-phosphate phosphatase / histidinol-phosphatase: 115754606.
9) L-Histidinol <=> L-Histidinal. L-Histidinol + NAD+ <=> L-Histidinal + NADH + H+ (R03012, EC 1.1.1.23). Catalysed by histidinol dehydrogenase: 115756662, 115756685.
10) L-Histidinal <=> L-Histidine. L-Histidinal + H2O + NAD+ <=> L-Histidine + NADH + H+ (R01163, EC 1.1.1.23). Catalysed by histidinol dehydrogenase: 115756662, 115756685.

Heme biosynthesis, plants and bacteria, glutamate => heme (module M00121, complete in this genome)
1) L-Glutamate <=> L-Glutamyl-tRNA(Glu). tRNA(Glu) + L-Glutamate + ATP <=> L-Glutamyl-tRNA(Glu) + Diphosphate + AMP (R05578, EC 6.1.1.17). Catalysed by glutamyl-tRNA synthetase: 115729870, 115740207.
2) L-Glutamyl-tRNA(Glu) <=> (S)-4-Amino-5-oxopentanoate. L-Glutamyl-tRNA(Glu) + NADPH + H+ <=> (S)-4-Amino-5-oxopentanoate + tRNA(Glu) + NADP+ (R04109, EC 1.2.1.70). Catalysed by glutamyl-tRNA reductase: 115739461, 115746356.
3) (S)-4-Amino-5-oxopentanoate <=> 5-Aminolevulinate. 5-Aminolevulinate <=> (S)-4-Amino-5-oxopentanoate (R02272, EC 5.4.3.8). Catalysed by glutamate-1-semialdehyde 2,1-aminomutase: 115750865.
4) 5-Aminolevulinate <=> Porphobilinogen. 2 5-Aminolevulinate <=> Porphobilinogen + 2 H2O (R00036, EC 4.2.1.24). Catalysed by porphobilinogen synthase: 115736054.
5) Porphobilinogen <=> Hydroxymethylbilane. 4 Porphobilinogen + H2O <=> Hydroxymethylbilane + 4 Ammonia (R00084, EC 2.5.1.61). Catalysed by hydroxymethylbilane synthase: 115744477.
6) Hydroxymethylbilane <=> Uroporphyrinogen III. Hydroxymethylbilane <=> Uroporphyrinogen III + H2O (R03165, EC 4.2.1.75). Catalysed by uroporphyrinogen-III synthase: 115747874.
7) Uroporphyrinogen III <=> Coproporphyrinogen III. Uroporphyrinogen III <=> Coproporphyrinogen III + 4 CO2 (R03197, EC 4.1.1.37). Catalysed by uroporphyrinogen decarboxylase: 115743680, 115755029.
8) Coproporphyrinogen III <=> Protoporphyrinogen IX. Coproporphyrinogen III + Oxygen <=> Protoporphyrinogen IX + 2 CO2 + 2 H2O (R03220, EC 1.3.3.3). Catalysed by coproporphyrinogen III oxidase: 115752510.
9) Protoporphyrinogen IX <=> Protoporphyrin. Protoporphyrinogen IX + 3 Oxygen <=> Protoporphyrin + 3 Hydrogen peroxide (R03222, EC 1.3.3.4). Catalysed by protoporphyrinogen/coproporphyrinogen III oxidase: 115741186, 115756264.
10) Protoporphyrin <=> Heme. Protoporphyrin + Fe2+ <=> Heme + 2 H+ (R00310, EC 4.98.1.1). Catalysed by protoporphyrin/coproporphyrin ferrochelatase: 115741073, 115755107.

Phylloquinone biosynthesis, chorismate (+ phytyl-PP) => phylloquinol (module M00932, complete in this genome)
1) Chorismate <=> Isochorismate (R01717, EC 5.4.4.2). Catalysed by menaquinone-specific isochorismate synthase: 115741576; isochorismate synthase / 2-succinyl-5-enolpyruvyl-6-hydroxy-3-cyclohexene-1-carboxylate synthase / 2-succinyl-6-hydroxy-2,4-cyclohexadiene-1-carboxylate synthase / o-succinylbenzoate synthase: 115752403.
2) Isochorismate <=> 2-Succinyl-5-enolpyruvyl-6-hydroxy-3-cyclohexene-1-carboxylate. Isochorismate + 2-Oxoglutarate <=> 2-Succinyl-5-enolpyruvyl-6-hydroxy-3-cyclohexene-1-carboxylate + CO2 (R08165, EC 2.2.1.9). Catalysed by isochorismate synthase / 2-succinyl-5-enolpyruvyl-6-hydroxy-3-cyclohexene-1-carboxylate synthase / 2-succinyl-6-hydroxy-2,4-cyclohexadiene-1-carboxylate synthase / o-succinylbenzoate synthase: 115752403.
3) 2-Succinyl-5-enolpyruvyl-6-hydroxy-3-cyclohexene-1-carboxylate <=> (1R,6R)-6-Hydroxy-2-succinylcyclohexa-2,4-diene-1-carboxylate. 2-Succinyl-5-enolpyruvyl-6-hydroxy-3-cyclohexene-1-carboxylate <=> (1R,6R)-6-Hydroxy-2-succinylcyclohexa-2,4-diene-1-carboxylate + Pyruvate (R08166, EC 4.2.99.20). Catalysed by isochorismate synthase / 2-succinyl-5-enolpyruvyl-6-hydroxy-3-cyclohexene-1-carboxylate synthase / 2-succinyl-6-hydroxy-2,4-cyclohexadiene-1-carboxylate synthase / o-succinylbenzoate synthase: 115752403.
4) (1R,6R)-6-Hydroxy-2-succinylcyclohexa-2,4-diene-1-carboxylate <=> 2-Succinylbenzoate. 2-Succinylbenzoate + H2O <=> (1R,6R)-6-Hydroxy-2-succinylcyclohexa-2,4-diene-1-carboxylate (R04031, EC 4.2.1.113). Catalysed by isochorismate synthase / 2-succinyl-5-enolpyruvyl-6-hydroxy-3-cyclohexene-1-carboxylate synthase / 2-succinyl-6-hydroxy-2,4-cyclohexadiene-1-carboxylate synthase / o-succinylbenzoate synthase: 115752403.
5) 2-Succinylbenzoate <=> 2-Succinylbenzoyl-CoA. ATP + 2-Succinylbenzoate + CoA <=> AMP + Diphosphate + 2-Succinylbenzoyl-CoA (R04030, EC 6.2.1.26). Catalysed by o-succinylbenzoate---CoA ligase: 115729161.
6) 2-Succinylbenzoyl-CoA <=> 1,4-Dihydroxy-2-naphthoyl-CoA. 2-Succinylbenzoyl-CoA <=> 1,4-Dihydroxy-2-naphthoyl-CoA + H2O (R07263, EC 4.1.3.36). Catalysed by naphthoate synthase: 115751366.
7) 1,4-Dihydroxy-2-naphthoyl-CoA <=> 1,4-Dihydroxy-2-naphthoate. 1,4-Dihydroxy-2-naphthoyl-CoA + H2O <=> 1,4-Dihydroxy-2-naphthoate + CoA (R07262, EC 3.1.2.28). Catalysed by 1,4-dihydroxy-2-naphthoyl-CoA hydrolase: 115747832.
8) 1,4-Dihydroxy-2-naphthoate => 2-Carboxy-1,4-naphthoquinone. Reaction R12254. No gene is listed for this step.
9) 2-Carboxy-1,4-naphthoquinone + Phytyl diphosphate <=> 2-Phytyl-1,4-naphthoquinone. Phytyl diphosphate + 2-Carboxy-1,4-naphthoquinone <=> 2-Phytyl-1,4-naphthoquinone + Diphosphate + CO2 (R12255, EC 2.5.1.130). Catalysed by 2-carboxy-1,4-naphthoquinone phytyltransferase: 115729289, 115729744.
10) 2-Phytyl-1,4-naphthoquinone <=> Demethylphylloquinol. 2-Phytyl-1,4-naphthoquinone + NADPH + H+ <=> Demethylphylloquinol + NADP+ (R11061, EC 1.6.5.12). Catalysed by demethylphylloquinone reductase: 115725984.
11) Demethylphylloquinol <=> Phylloquinol. Demethylphylloquinol + S-Adenosyl-L-methionine <=> Phylloquinol + S-Adenosyl-L-homocysteine (R04994, EC 2.1.1.329). Catalysed by demethylphylloquinol methyltransferase: 115751339.

Riboflavin biosynthesis, plants and bacteria, GTP => riboflavin/FMN/FAD (module M00125, complete in this genome)
1) GTP <=> 2,5-Diamino-6-(5-phospho-D-ribosylamino)pyrimidin-4(3H)-one. GTP + 4 H2O <=> Formate + 2,5-Diamino-6-(5-phospho-D-ribosylamino)pyrimidin-4(3H)-one + 2 Orthophosphate (R00425, EC 3.5.4.25). Catalysed by 3,4-dihydroxy 2-butanone 4-phosphate synthase / GTP cyclohydrolase II: 115731274, 115736537, 115738938, 125315126.
2) 2,5-Diamino-6-(5-phospho-D-ribosylamino)pyrimidin-4(3H)-one <=> 5-Amino-6-(5'-phosphoribosylamino)uracil. 2,5-Diamino-6-(5-phospho-D-ribosylamino)pyrimidin-4(3H)-one + H2O <=> 5-Amino-6-(5'-phosphoribosylamino)uracil + Ammonia (R03459, EC 3.5.4.26). Catalysed by diaminohydroxyphosphoribosylaminopyrimidine deaminase / 5-amino-6-(5-phosphoribosylamino)uracil reductase: 115744616, 115748627.
3) 5-Amino-6-(5'-phosphoribosylamino)uracil <=> 5-Amino-6-(5'-phospho-D-ribitylamino)uracil. 5-Amino-6-(5'-phospho-D-ribitylamino)uracil + NADP+ <=> 5-Amino-6-(5'-phosphoribosylamino)uracil + NADPH + H+ (R03458, EC 1.1.1.193). Catalysed by diaminohydroxyphosphoribosylaminopyrimidine deaminase / 5-amino-6-(5-phosphoribosylamino)uracil reductase: 115744616, 115748627.
4) 5-Amino-6-(5'-phospho-D-ribitylamino)uracil <=> 5-Amino-6-(1-D-ribitylamino)uracil. 5-Amino-6-(5'-phospho-D-ribitylamino)uracil + H2O <=> 5-Amino-6-(1-D-ribitylamino)uracil + Orthophosphate (R07280, EC 3.1.3.104). Catalysed by FMN hydrolase / 5-amino-6-(5-phospho-D-ribitylamino)uracil phosphatase: 115740131; 5-amino-6-(5-phospho-D-ribitylamino)uracil phosphatase: 115756090.
5) New starting compound: D-Ribulose 5-phosphate <=> L-3,4-Dihydroxybutan-2-one 4-phosphate. D-Ribulose 5-phosphate <=> L-3,4-Dihydroxybutan-2-one 4-phosphate + Formate (R07281, EC 4.1.99.12). Catalysed by 3,4-dihydroxy 2-butanone 4-phosphate synthase / GTP cyclohydrolase II: 115731274, 115736537, 115738938, 125315126.
6) 5-Amino-6-(1-D-ribitylamino)uracil + L-3,4-Dihydroxybutan-2-one 4-phosphate <=> 6,7-Dimethyl-8-(D-ribityl)lumazine. 5-Amino-6-(1-D-ribitylamino)uracil + L-3,4-Dihydroxybutan-2-one 4-phosphate <=> 6,7-Dimethyl-8-(D-ribityl)lumazine + 2 H2O + Orthophosphate (R04457, EC 2.5.1.78). Catalysed by 6,7-dimethyl-8-ribityllumazine synthase: 115729880.
7) 6,7-Dimethyl-8-(D-ribityl)lumazine <=> Riboflavin. 2 6,7-Dimethyl-8-(D-ribityl)lumazine <=> Riboflavin + 5-Amino-6-(1-D-ribitylamino)uracil (R00066, EC 2.5.1.9). Catalysed by riboflavin synthase: 115754470.
8) Riboflavin <=> FMN. ATP + Riboflavin <=> ADP + FMN (R00549, EC 2.7.1.26). Catalysed by riboflavin kinase / FMN hydrolase: 115727920, 115746846.
9) FMN <=> FAD. ATP + FMN <=> Diphosphate + FAD (R00161, EC 2.7.7.2). Catalysed by FAD synthetase: 115753034.

C5 isoprenoid biosynthesis, non-mevalonate pathway (module M00096, complete in this genome)
1) D-Glyceraldehyde 3-phosphate + Pyruvate <=> 1-Deoxy-D-xylulose 5-phosphate. Pyruvate + D-Glyceraldehyde 3-phosphate <=> 1-Deoxy-D-xylulose 5-phosphate + CO2 (R05636, EC 2.2.1.7). Catalysed by 1-deoxy-D-xylulose-5-phosphate synthase: 115727783, 115739405, 115743469.
2) 1-Deoxy-D-xylulose 5-phosphate <=> 2-C-Methyl-D-erythritol 4-phosphate. 2-C-Methyl-D-erythritol 4-phosphate + NADP+ <=> 1-Deoxy-D-xylulose 5-phosphate + NADPH + H+ (R05688, EC 1.1.1.267). Catalysed by 1-deoxy-D-xylulose-5-phosphate reductoisomerase: 115741545.
3) 2-C-Methyl-D-erythritol 4-phosphate <=> 4-(Cytidine 5'-diphospho)-2-C-methyl-D-erythritol. 2-C-Methyl-D-erythritol 4-phosphate + CTP <=> 4-(Cytidine 5'-diphospho)-2-C-methyl-D-erythritol + Diphosphate (R05633, EC 2.7.7.60). Catalysed by 2-C-methyl-D-erythritol 4-phosphate cytidylyltransferase: 115747297.
